Arginine and proline metabolism in Akkermansia muciniphila ATCC BAA-835
Subsystem of MegaModel for ASV00007 from 2 GCFs (ModelSEED/ProjectNotebooks), a genome-scale metabolic model of Akkermansia muciniphila ATCC BAA-835. It holds 20 reactions and 21 genes.
The model file names no subsystems; reactions are grouped by the subsystem or pathway that their identifiers have in BiGG, VMH, KEGG or MetaCyc, so a group may be only a fragment of its pathway.

1. acetylornithine transaminase, EC 2.6.1.11
   N(2)-acetyl-L-ornithine + 2-Oxoglutarate <=> 2-acetamido-5-oxopentanoate + L-glutamate  (cytosol)
   Genes: 349741.6.1644_7.peg
   MetaNetX MNXR30610

2. N-acetyl-g-glutamyl-phosphate reductase, EC 1.2.1.38
   2-acetamido-5-oxopentanoate + NADP+ + phosphate <=> N-acetyl-L-gamma-glutamyl phosphate(3-) + H+ + NADPH  (cytosol)
   Genes: 349741.6.1365.peg
   MetaNetX MNXR571

3. N-acetylglutamate synthase, EC 2.3.1.1
   L-glutamate + Acetyl-CoA => N-acetyl-L-glutamate(2-) + CoA + H+  (cytosol)
   Genes: 349741.6.1645_19_1.peg or 349741.6.1645_19_1.peg or 349741.6.2498_1.peg
   MetaNetX MNXR30582

4. acetylglutamate kinase, EC 2.7.2.8
   N-acetyl-L-glutamate(2-) + ATP => N-acetyl-L-gamma-glutamyl phosphate(3-) + ADP  (cytosol)
   Genes: 349741.6.1645_19_1.peg
   MetaNetX MNXR382

5. glutamate 5-kinase, EC 2.7.2.11
   ATP + L-glutamate => ADP + L-Glutamate 5-phosphate  (cytosol)
   Genes: 349741.6.597.peg
   MetaNetX MNXR32778

6. Glutamate-5-semialdehyde dehydrogenase, reversible, EC 1.2.1.41
   L-Glutamate 5-phosphate + H+ + NADPH <=> L-Glutamate 5-semialdehyde + NADP+ + phosphate  (cytosol)
   Genes: 349741.6.596.peg
   MetaNetX MNXR2454

7. L-Glutamate 5-Semialdehyde Dehydratase (Spontaneous)
   L-Glutamate 5-semialdehyde => 1-Pyrroline-5-carboxylate + H2O + H+  (cytosol)
   Rhea 28237; KEGG R03314; MetaNetX MNXR99897

8. 1-pyrroline-5-carboxylate dehydrogenase, EC 1.5.1.12
   1-Pyrroline-5-carboxylate + 2 H2O + NAD+ => L-glutamate + H+ + NADH  (cytosol)
   Genes: 349741.23.peg.2458
   MetaNetX MNXR69619

9. L-ProlineNADP+ 5-oxidoreductase, EC 1.5.1.2
   NADP+ + L-proline <=> 1-Pyrroline-5-carboxylate + 2 H+ + NADPH  (cytosol)
   Genes: 349741.23.peg.2362
   MetaNetX MNXR7299

10. amidase, EC 3.5.1.4
   4-Guanidinobutanamide + H2O => 4-Guanidinobutanoate + Ammonium  (cytosol)
   Genes: 349741.23.peg.2520
   MetaNetX MNXR81677

11. Carbamoyl-Phosphate Synthase (Glutamine-Hydrolysing), EC 6.3.5.5
   2 ATP + L-glutamine + H2O + Bicarbonate => 2 ADP + Carbamoyl phosphate + L-glutamate + 2 H+ + phosphate  (cytosol)
   Genes: 349741.6.1415_4.peg or 349741.6.1416_1.peg or 349741.6.696_1.peg
   Rhea 18636; KEGG R00575; MetaNetX MNXR96485

12. ornithine carbamoyltransferase, EC 2.1.3.3
   Ornithine + Carbamoyl phosphate <=> L-citrulline + H+ + phosphate  (cytosol)
   Genes: 349741.6.1990_21.peg
   MetaNetX MNXR51003

13. Argininosuccinate Synthase, EC 6.3.4.5
   L-citrulline + L-aspartate + ATP => AMP + N(omega)-(L-Arginino)succinate + H+ + Diphosphate  (cytosol)
   Genes: 349741.6.631_23.peg
   Rhea 10935; KEGG R01954; MetaNetX MNXR95949

14. Argininosuccinate Lyase, EC 4.3.2.1
   N(omega)-(L-Arginino)succinate <=> L-arginine + Fumarate  (cytosol)
   Genes: 349741.6.2213_25.peg or 349741.6.955_26.peg
   Rhea 24023; KEGG R01086; MetaNetX MNXR95948

15. arginine decarboxylase, EC 4.1.1.19
   L-arginine + H+ => agmatinium(2+) + CO2  (cytosol)
   Genes: 349741.23.peg.1966
   MetaNetX MNXR778

16. Agmantine deiminase, EC 3.5.3.12
   agmatinium(2+) + H2O => N-Carbamoylputrescine + Ammonium  (cytosol)
   Genes: 349741.23.peg.145
   MetaNetX MNXR81576

17. L-Erythro-4-Hydroxyglutamate:2-Oxoglutarate Aminotransferase, EC 2.6.1.1
   erythro-4-hydroxy-L-glutamate(1-) + 2-Oxoglutarate => 4-hydroxy-2-oxoglutarate(2-) + L-glutamate  (cytosol)
   Genes: 349741.23.peg.2097 or 349741.23.peg.2071 or 349741.23.peg.1885
   MetaNetX MNXR33771

18. L-ProlineNAD+ 5-Oxidoreductase, EC 1.5.1.2, 1.5.99.8
   NAD+ + L-proline => 1-Pyrroline-5-carboxylate + 2 H+ + NADH  (cytosol)
   Genes: 349741.23.peg.2362
   Rhea 14108; KEGG R01248; MetaNetX MNXR102303

19. Proline Dehydrogenase, EC 1.5.-.-, 1.5.99.8
   FAD + L-proline => FADH2 + 1-Pyrroline-5-carboxylate + H+  (cytosol)
   Genes: 349741.23.peg.2458
   KEGG R10507; MetaNetX MNXR103187

20. Proline dehydrogenase (trans-4-Hydroxy-L-proline), EC 1.5.99.8
   trans-4-hydroxy-L-proline + FAD <=> L-1-Pyrroline-3-hydroxy-5-carboxylate + FADH2 + H+  (cytosol)
   Genes: 349741.23.peg.2458
   MetaNetX MNXR85051